Pathway: Phenylalanine, tyrosine and tryptophan biosynthesis - Saccharolobus islandicus Y.G.57.14
KEGG pathway siy00400
Organism: Saccharolobus islandicus Y.G.57.14 (Prokaryotes > Archaea > Thermoproteota > Saccharolobus)
Derived from the reference map by orthology, which does not show that the pathway is active here.
Class: Metabolism > Amino acid metabolism

## Tryptophan biosynthesis, chorismate => tryptophan (module M00023, complete in this genome)
Step 1: Chorismate => Anthranilate. Chorismate + Ammonia <=> Anthranilate + Pyruvate + H2O (R00985, EC 4.1.3.27). Catalysed by anthranilate synthase component I: YG5714_1322; anthranilate synthase component II: YG5714_1321. Alternatively: Chorismate + L-Glutamine <=> Anthranilate + Pyruvate + L-Glutamate (R00986, EC 4.1.3.27). Catalysed by anthranilate synthase component I: YG5714_1322; anthranilate synthase component II: YG5714_1321.
Step 2: Anthranilate <=> N-(5-Phospho-D-ribosyl)anthranilate. N-(5-Phospho-D-ribosyl)anthranilate + Diphosphate <=> Anthranilate + 5-Phospho-alpha-D-ribose 1-diphosphate (R01073, EC 2.4.2.18). Catalysed by anthranilate phosphoribosyltransferase: YG5714_1324.
Step 3: N-(5-Phospho-D-ribosyl)anthranilate <=> 1-(2-Carboxyphenylamino)-1-deoxy-D-ribulose 5-phosphate (R03509, EC 5.3.1.24). Catalysed by phosphoribosylanthranilate isomerase: YG5714_1323.
Step 4: 1-(2-Carboxyphenylamino)-1-deoxy-D-ribulose 5-phosphate <=> Indoleglycerol phosphate. 1-(2-Carboxyphenylamino)-1-deoxy-D-ribulose 5-phosphate <=> Indoleglycerol phosphate + CO2 + H2O (R03508, EC 4.1.1.48). Catalysed by indole-3-glycerol phosphate synthase: YG5714_1320.
Step 5: Indoleglycerol phosphate <=> L-Tryptophan. L-Serine + Indoleglycerol phosphate <=> L-Tryptophan + D-Glyceraldehyde 3-phosphate + H2O (R02722, EC 4.2.1.20). Catalysed by tryptophan synthase alpha chain: YG5714_1325; tryptophan synthase beta chain: YG5714_1079, YG5714_1326.

## Shikimate pathway, phosphoenolpyruvate + erythrose-4P => chorismate (module M00022, partly present)
Step 1: Phosphoenolpyruvate + D-Erythrose 4-phosphate => 2-Dehydro-3-deoxy-D-arabino-heptonate 7-phosphate. Phosphoenolpyruvate + D-Erythrose 4-phosphate + H2O <=> 2-Dehydro-3-deoxy-D-arabino-heptonate 7-phosphate + Orthophosphate (R01826, EC 2.5.1.54). Catalysed by 3-deoxy-7-phosphoheptulonate synthase: YG5714_1915.
Step 2: 2-Dehydro-3-deoxy-D-arabino-heptonate 7-phosphate => 3-Dehydroquinate. 2-Dehydro-3-deoxy-D-arabino-heptonate 7-phosphate <=> 3-Dehydroquinate + Orthophosphate (R03083, EC 4.2.3.4). Catalysed by 3-dehydroquinate synthase: YG5714_1914.
Step 3: 3-Dehydroquinate <=> 3-Dehydroshikimate. 3-Dehydroquinate <=> 3-Dehydroshikimate + H2O (R03084, EC 4.2.1.10). Catalysed by 3-dehydroquinate dehydratase I: YG5714_1909.
Step 4: 3-Dehydroshikimate <=> Shikimate. Reaction R02413. No gene is listed for this step.
Step 5: Shikimate => Shikimate 3-phosphate. ATP + Shikimate <=> ADP + Shikimate 3-phosphate (R02412, EC 2.7.1.71). Catalysed by shikimate kinase: YG5714_1911.
Step 6: Shikimate 3-phosphate <=> 5-O-(1-Carboxyvinyl)-3-phosphoshikimate. Phosphoenolpyruvate + Shikimate 3-phosphate <=> Orthophosphate + 5-O-(1-Carboxyvinyl)-3-phosphoshikimate (R03460, EC 2.5.1.19). Catalysed by 3-phosphoshikimate 1-carboxyvinyltransferase: YG5714_1910.
Step 7: 5-O-(1-Carboxyvinyl)-3-phosphoshikimate => Chorismate. 5-O-(1-Carboxyvinyl)-3-phosphoshikimate <=> Chorismate + Orthophosphate (R01714, EC 4.2.3.5). Catalysed by chorismate synthase: YG5714_1912.

## Phenylalanine biosynthesis, chorismate => phenylpyruvate => phenylalanine (module M00024, partly present)
Step 1: Chorismate <=> Prephenate (R01715, EC 5.4.99.5). Catalysed by chorismate mutase / prephenate dehydrogenase: YG5714_1916.
Step 2: Prephenate => Phenylpyruvate. Prephenate <=> Phenylpyruvate + H2O + CO2 (R01373, EC 4.2.1.51). Catalysed by prephenate dehydratase: YG5714_1969.
Step 3: Phenylpyruvate <=> L-Phenylalanine. L-Phenylalanine + 2-Oxoglutarate <=> Phenylpyruvate + L-Glutamate (R00694, EC 2.6.1.1, 2.6.1.9). Catalysed by aspartate aminotransferase: YG5714_1319; histidinol-phosphate aminotransferase: YG5714_1544, YG5714_1749.

## Tyrosine biosynthesis, chorismate => HPP => tyrosine (module M00025, partly present)
Step 1: Chorismate <=> Prephenate. Reaction R01715 (YG5714_1916), as in step 1 of module M00024.
Step 2: Prephenate <=> 3-(4-Hydroxyphenyl)pyruvate. Prephenate + NAD+ <=> 3-(4-Hydroxyphenyl)pyruvate + CO2 + NADH + H+ (R01728, EC 1.3.1.12). Catalysed by chorismate mutase / prephenate dehydrogenase: YG5714_1916.
Step 3: 3-(4-Hydroxyphenyl)pyruvate <=> L-Tyrosine. L-Tyrosine + 2-Oxoglutarate <=> 3-(4-Hydroxyphenyl)pyruvate + L-Glutamate (R00734, EC 2.6.1.1, 2.6.1.9). Catalysed by aspartate aminotransferase: YG5714_1319; histidinol-phosphate aminotransferase: YG5714_1544, YG5714_1749.

## Further reactions
* L-Arogenate => L-Phenylalanine. L-Arogenate <=> L-Phenylalanine + H2O + CO2 (R00691, EC 4.2.1.51). Catalysed by prephenate dehydratase: YG5714_1969.
* Indoleglycerol phosphate <=> Indole. Indoleglycerol phosphate <=> Indole + D-Glyceraldehyde 3-phosphate (R02340, EC 4.2.1.20). Catalysed by tryptophan synthase alpha chain: YG5714_1325; tryptophan synthase beta chain: YG5714_1079, YG5714_1326.
* Indole => L-Tryptophan. L-Serine + Indole <=> L-Tryptophan + H2O (R00674, EC 4.2.1.20). Catalysed by tryptophan synthase alpha chain: YG5714_1325; tryptophan synthase beta chain: YG5714_1079, YG5714_1326.

## Compounds on the reference map, across all species
Phosphoenolpyruvate; L-Tryptophan; L-Phenylalanine; L-Tyrosine; Anthranilate; 5-Phospho-alpha-D-ribose 1-diphosphate; Phenylpyruvate; 3,4-Dihydroxybenzoate; Chorismate; Prephenate; D-Erythrose 4-phosphate; Quinate; D-Fructose 1,6-bisphosphate; L-Aspartate 4-semialdehyde; Indole; Shikimate; 3-Hydroxybenzoate; L-Arogenate; 3-Dehydroquinate; D-Fructose 1-phosphate; 3-(4-Hydroxyphenyl)pyruvate; 5-O-(1-Carboxyvinyl)-3-phosphoshikimate; 1-(2-Carboxyphenylamino)-1-deoxy-D-ribulose 5-phosphate; 3-Dehydroshikimate; Shikimate 3-phosphate; Indoleglycerol phosphate; N-(5-Phospho-D-ribosyl)anthranilate; 2-Dehydro-3-deoxy-D-arabino-heptonate 7-phosphate; 6-Deoxy-5-ketofructose 1-phosphate; 2-Amino-3,7-dideoxy-D-threo-hept-6-ulosonic acid; L-Homophenylalanine; 2-Oxo-4-phenylbutyric acid; 2-Benzylmalic acid; 3-Benzylmalic acid; (4R,5R)-4,5-Dihydroxycyclohexa-1(6),2-diene-1-carboxylate

## Modules complete in this genome
* Tryptophan biosynthesis, chorismate => tryptophan (M00023)

## Related pathways
* Glycolysis / Gluconeogenesis; Pentose phosphate pathway; Ubiquinone and other terpenoid-quinone biosynthesis; Tyrosine metabolism; Phenylalanine metabolism; Benzoate degradation; Tryptophan metabolism; Carbon fixation by Calvin cycle; Folate biosynthesis
